One subsystem of SRR9274829.asm1 (Gibbons-Lab/2021_microbiome_course_data), a genome-scale metabolic model of an organism or community that the file does not name: 7 reactions and 3 genes.
The model file names no subsystems; reactions are grouped by the subsystem or pathway that their identifiers have in BiGG, VMH, KEGG or MetaCyc, so a group may be only a fragment of its pathway.

1. Transport by Glut-5 Transporter into Extracellular Space
   D-Glucarate [extracellular space] <-> D-Glucarate [cytosol]

2. Glycerate kinase
   ATP + (R)-Glycerate -> 3-Phospho-D-glycerate + ADP + H+  (cytosol)
   Genes: k141_27_254

3. Glycerophosphodiester phosphodiesterase (Glycerophosphocholine)
   Sn-Glycero-3-phosphocholine + H2O -> Choline + Glycerol 3-phosphate + H+  (extracellular space)
   Genes: k141_30_42

4. Glycerophosphodiester phosphodiesterase (Glycerophosphoethanolamine)
   Glycerophosphoglycerol + H2O -> Glycerol 3-phosphate + Glycerol + H+  (extracellular space)
   Genes: k141_30_42

5. Glycerophosphodiester phosphodiesterase (Glycerophosphoserine)
   Glycerophosphoserine + H2O -> Glycerol 3-phosphate + H+ + L-Serine  (extracellular space)
   Genes: k141_30_42

6. Glycerophosphodiester phosphodiesterase (Glycerophosphoglycerol)
   Glycerophosphoglycerol [extracellular space] + H2O [cytosol] -> Glycerol 3-phosphate [cytosol] + Glycerol [cytosol] + H+ [cytosol]
   Genes: k141_30_42

7. NAD diphosphatase, peroxisomal
   H2O + NAD+ <-> AMP + NMN + 2 H+  (cytosol)
   Genes: k141_47_75

Genes: k141_27_254, k141_30_42, k141_47_75

Subsystem: Lipid Metabolism